# Metabolic pathways - Stenotrophomonas maltophilia JV3 (part 7 of 7)
KEGG pathway buj01100
Organism: Stenotrophomonas maltophilia JV3 (Prokaryotes > Bacteria > other Gammaproteobacteria > Stenotrophomonas)
The steps and any description are KEGG's general ones. This genome's genes are matched to them by orthology.

Further reactions:
Creatinine <=> N-Methylhydantoin. Creatinine + H2O <=> N-Methylhydantoin + Ammonia (R02922, EC 3.5.4.21). Catalysed by cytosine/creatinine deaminase: BurJV3_3503.
L-Glutamate 5-semialdehyde <=> L-Glutamate. L-Glutamate 5-semialdehyde + NAD+ + H2O <=> L-Glutamate + NADH + H+ (R00245, EC 1.2.1.88). Catalysed by RHH-type transcriptional regulator, proline utilization regulon repressor / proline dehydrogenase / delta 1-pyrroline-5-carboxylate dehydrogenase: BurJV3_0337.
3'-Phosphoadenylyl sulfate <=> Adenylyl sulfate. 3'-Phosphoadenylyl sulfate + H2O <=> Adenylyl sulfate + Orthophosphate (R00508, EC 3.1.3.7). Catalysed by 3'(2'), 5'-bisphosphate nucleotidase: BurJV3_3107.
sn-Glycerol 3-phosphate <=> Glycerone phosphate. sn-Glycerol 3-phosphate + NAD+ <=> Glycerone phosphate + NADH + H+ (R00842, EC 1.1.1.94). Catalysed by glycerol-3-phosphate dehydrogenase (NAD(P)+): BurJV3_0125.
sn-Glycerol 3-phosphate <=> Glycerone phosphate. sn-Glycerol 3-phosphate + NADP+ <=> Glycerone phosphate + NADPH + H+ (R00844, EC 1.1.1.94). Catalysed by glycerol-3-phosphate dehydrogenase (NAD(P)+): BurJV3_0125.
sn-Glycerol 3-phosphate <=> Glycerol. ATP + Glycerol <=> ADP + sn-Glycerol 3-phosphate (R00847, EC 2.7.1.30). Catalysed by glycerol kinase: BurJV3_3567.
sn-Glycerol 3-phosphate <=> Glycerone phosphate. sn-Glycerol 3-phosphate + FAD <=> Glycerone phosphate + FADH2 (R00848, EC 1.1.5.3). Catalysed by glycerol-3-phosphate dehydrogenase: BurJV3_3566.
1-Organyl-2-lyso-sn-glycero-3-phosphocholine <=> 1-Radyl-2-acyl-sn-glycero-3-phosphocholine. 1-Radyl-2-acyl-sn-glycero-3-phosphocholine + H2O <=> 1-Organyl-2-lyso-sn-glycero-3-phosphocholine + Carboxylate (R07387, EC 3.1.1.4). Catalysed by phospholipase A1/A2: BurJV3_2668.
1,2-Diacyl-sn-glycerol <=> Phosphatidate. ATP + 1,2-Diacyl-sn-glycerol <=> ADP + Phosphatidate (R02240, EC 2.7.1.107). Catalysed by diacylglycerol kinase (ATP): BurJV3_0667, BurJV3_2319.
N-Acetyl-D-glucosamine 6-phosphate <=> D-Glucosamine 6-phosphate. N-Acetyl-D-glucosamine 6-phosphate + H2O <=> D-Glucosamine 6-phosphate + Acetate (R02059, EC 3.5.1.25). Catalysed by N-acetylglucosamine-6-phosphate deacetylase: BurJV3_3464, BurJV3_3866.
3-(Methylthio)propanoate <=> 1,2-Dihydroxy-5-(methylthio)pent-1-en-3-one. 1,2-Dihydroxy-5-(methylthio)pent-1-en-3-one + Oxygen <=> 3-(Methylthio)propanoate + Formate + CO (R07363, EC 1.13.11.53). Catalysed by 1,2-dihydroxy-3-keto-5-methylthiopentene dioxygenase: BurJV3_1840.
Phytic acid <=> D-myo-Inositol 1,2,4,5,6-pentakisphosphate. Phytic acid + H2O <=> D-myo-Inositol 1,2,4,5,6-pentakisphosphate + Orthophosphate (R03371, EC 3.1.3.8). Catalysed by 3-phytase: BurJV3_1607.
Globotriaosylceramide <=> Globoside. H2O + Globoside <=> N-Acetyl-D-galactosamine + Globotriaosylceramide (R05963, EC 3.2.1.52). Catalysed by hexosaminidase: BurJV3_3470.
GM3 <=> GM2. GM2 + H2O <=> GM3 + N-Acetyl-D-galactosamine (R06004, EC 3.2.1.52). Catalysed by hexosaminidase: BurJV3_3470.
CDP-diacylglycerol <=> Phosphatidylglycerophosphate. CDP-diacylglycerol + sn-Glycerol 3-phosphate <=> CMP + Phosphatidylglycerophosphate (R01801, EC 2.7.8.5). Catalysed by CDP-diacylglycerol---glycerol-3-phosphate 3-phosphatidyltransferase: BurJV3_1391.
Cardiolipin <=> Phosphatidylglycerol. 2 Phosphatidylglycerol <=> Cardiolipin + Glycerol (R07390, EC 2.7.8.-). Catalysed by cardiolipin synthase A/B: BurJV3_0012, BurJV3_3993.
Cardiolipin <=> Phosphatidylglycerol. Phosphatidylglycerol + Phosphatidylethanolamine <=> Cardiolipin + Ethanolamine (R11062, EC 2.7.8.-). Catalysed by cardiolipin synthase C: BurJV3_2981.
D-Glucose 6-phosphate <=> D-Glucose. ATP + D-Glucose <=> ADP + D-Glucose 6-phosphate (R00299, EC 2.7.1.2). Catalysed by glucokinase: BurJV3_1578, BurJV3_1824, BurJV3_3468.
D-Glucose 6-phosphate <=> D-Fructose 6-phosphate (R00771, EC 5.3.1.9). Catalysed by glucose-6-phosphate isomerase: BurJV3_1569.
Lactosylceramide sulfate <=> Gangliotriaosylceramide-II3 sulfate. Gangliotriaosylceramide-II3 sulfate + H2O <=> Lactosylceramide sulfate + N-Acetyl-D-galactosamine (R12963, EC 3.2.1.52). Catalysed by hexosaminidase: BurJV3_3470.
Glutathione <=> Cys-Gly. Glutathione + H2O <=> Cys-Gly + L-Glutamate (R00494, EC 3.4.19.13). Catalysed by gamma-glutamyltranspeptidase / glutathione hydrolase: BurJV3_1600, BurJV3_3361.
Cys-Gly <=> Glycine + L-Cysteine. Cys-Gly + H2O <=> L-Cysteine + Glycine (R00899, EC 3.4.11.1). Catalysed by leucyl aminopeptidase: BurJV3_0289, BurJV3_0549.
Glutathione <=> (5-L-Glutamyl)-L-amino acid. Glutathione + L-Amino acid <=> Cys-Gly + (5-L-Glutamyl)-L-amino acid (R01262, EC 2.3.2.2). Catalysed by gamma-glutamyltranspeptidase / glutathione hydrolase: BurJV3_1600, BurJV3_3361.
Glutathione <=> R-S-Glutathione. RX + Glutathione <=> Halide + R-S-Glutathione (R03522, EC 2.5.1.18). Catalysed by glutathione S-transferase: BurJV3_0801, BurJV3_1348, BurJV3_1670, BurJV3_2650, BurJV3_2658, BurJV3_2670, BurJV3_3181, BurJV3_3604, BurJV3_3646, BurJV3_4071.
R-S-Glutathione <=> R-S-Cysteinylglycine. R-S-Glutathione + H2O <=> R-S-Cysteinylglycine + L-Glutamate (R03916, EC 2.3.2.2). Catalysed by gamma-glutamyltranspeptidase / glutathione hydrolase: BurJV3_1600, BurJV3_3361.
R-S-Cysteinylglycine <=> S-Substituted L-cysteine. R-S-Cysteinylglycine + H2O <=> S-Substituted L-cysteine + Glycine (R04951, EC 3.4.11.1). Catalysed by leucyl aminopeptidase: BurJV3_0289, BurJV3_0549.
Glutathione disulfide <=> Glutathione. 2 Glutathione + NADP+ <=> Glutathione disulfide + NADPH + H+ (R00115, EC 1.8.1.7). Catalysed by glutathione reductase (NADPH): BurJV3_2916.
Glutathione disulfide <=> Glutathione. Hydrogen peroxide + 2 Glutathione <=> Glutathione disulfide + 2 H2O (R00274, EC 1.11.1.9). Catalysed by glutathione peroxidase: BurJV3_2633, BurJV3_2677, BurJV3_4068.
Glutathione disulfide <=> Glutathione. 2 Glutathione + ROOH <=> Glutathione disulfide + H2O + ROH (R12578, EC 1.11.1.27). Catalysed by glutaredoxin/glutathione-dependent peroxiredoxin: BurJV3_3048.
Nitroalkane <=> Nitrite. Ethylnitronate + Oxygen + Reduced FMN <=> Acetaldehyde + Nitrite + FMN + H2O (R00025, EC 1.13.12.16). Catalysed by nitronate monooxygenase: BurJV3_1136.
Peptide <=> L-Proline. Peptide + H2O <=> L-Proline + Peptide (R00135, EC 3.4.11.5). Catalysed by proline iminopeptidase: BurJV3_0703, BurJV3_2169.
4-Hydroxy-2-oxoglutarate <=> Glyoxylate. 4-Hydroxy-2-oxoglutarate <=> Pyruvate + Glyoxylate (R00470, EC 4.1.3.42). Catalysed by 2-dehydro-3-deoxyphosphogluconate aldolase / (4S)-4-hydroxy-2-oxoglutarate aldolase: BurJV3_0028, BurJV3_1575.
L-Asparagine <=> L-Aspartate. L-Asparagine + H2O <=> L-Aspartate + Ammonia (R00485, EC 3.5.1.1). Catalysed by L-asparaginase: BurJV3_0724; L-asparaginase / beta-aspartyl-peptidase: BurJV3_0747.
L-Asparagine <=> L-Aspartate. ATP + L-Aspartate + L-Glutamine + H2O <=> AMP + Diphosphate + L-Asparagine + L-Glutamate (R00578, EC 6.3.5.4). Catalysed by asparagine synthase (glutamine-hydrolysing): BurJV3_0493, BurJV3_1271, BurJV3_2656.
ITP <=> IMP. ITP + H2O <=> IMP + Diphosphate (R00720, EC 3.6.1.66). Catalysed by XTP/dITP diphosphohydrolase: BurJV3_3303; nucleoside triphosphate diphosphatase: BurJV3_3106.
ITP <=> IDP. ATP + IDP <=> ADP + ITP (R00722, EC 2.7.4.6). Catalysed by nucleoside-diphosphate kinase: BurJV3_1702.
Ethanol <=> Acetaldehyde. Ethanol + NADP+ <=> Acetaldehyde + NADPH + H+ (R00746, EC 1.1.1.2). Catalysed by alcohol dehydrogenase (NADP+): BurJV3_3434.
Ethanol <=> Acetaldehyde. Ethanol + NAD+ <=> Acetaldehyde + NADH + H+ (R00754, EC 1.1.1.1). Catalysed by S-(hydroxymethyl)glutathione dehydrogenase / alcohol dehydrogenase: BurJV3_3425; alcohol dehydrogenase, propanol-preferring: BurJV3_0027.
D-Ribose <=> D-Ribose 5-phosphate. ATP + D-Ribose <=> ADP + D-Ribose 5-phosphate (R01051, EC 2.7.1.15). Catalysed by ribokinase: BurJV3_0652.
ADP-ribose <=> D-Ribose 5-phosphate. ADP-ribose + H2O <=> AMP + D-Ribose 5-phosphate (R01054, EC 3.6.1.13, 3.6.1.-). Catalysed by ADP-ribose diphosphatase: BurJV3_0707; ADP compounds hydrolase: BurJV3_3108.
O-Acetyl-L-homoserine <=> L-Homocysteine. O-Acetyl-L-homoserine + Hydrogen sulfide <=> L-Homocysteine + Acetate (R01287, EC 2.5.1.49). Catalysed by O-acetylhomoserine (thiol)-lyase: BurJV3_3175.
2-Oxosuccinamate <=> Oxaloacetate. 2-Oxosuccinamate + H2O <=> Oxaloacetate + Ammonia (R00348, EC 3.5.1.3). Catalysed by omega-amidase: BurJV3_2713.
5-Methylcytosine <=> Thymine. 5-Methylcytosine + H2O <=> Thymine + Ammonia (R01411, EC 3.5.4.1). Catalysed by cytosine/creatinine deaminase: BurJV3_3503.
Cob(I)alamin <=> Cobamide coenzyme. ATP + Cob(I)alamin <=> Triphosphate + Cobamide coenzyme (R01492, EC 2.5.1.17). Catalysed by cob(I)alamin adenosyltransferase: BurJV3_0685.
Deoxycytidine <=> dCMP. dCMP + H2O <=> Deoxycytidine + Orthophosphate (R01664, EC 3.1.3.5). Catalysed by 5'-nucleotidase: BurJV3_2616; 5'/3'-nucleotidase: BurJV3_1514.
Pyridoxal <=> Pyridoxamine. Pyridoxamine + H2O + Oxygen <=> Pyridoxal + Ammonia + Hydrogen peroxide (R01710, EC 1.4.3.5). Catalysed by pyridoxamine 5'-phosphate oxidase: BurJV3_3061.
Pyridoxal <=> Pyridoxine. Pyridoxine + Oxygen <=> Pyridoxal + Hydrogen peroxide (R01711, EC 1.4.3.5). Catalysed by pyridoxamine 5'-phosphate oxidase: BurJV3_3061.
(R)-S-Lactoylglutathione <=> (R)-Lactate. (R)-S-Lactoylglutathione + H2O <=> Glutathione + (R)-Lactate (R01736, EC 3.1.2.6). Catalysed by hydroxyacylglutathione hydrolase: BurJV3_0847.
2-Keto-D-gluconic acid <=> D-Gluconic acid. D-Gluconic acid + NADP+ <=> 2-Keto-D-gluconic acid + NADPH + H+ (R01739, EC 1.1.1.215). Catalysed by glyoxylate/hydroxypyruvate/2-ketogluconate reductase: BurJV3_2881.
2-Keto-D-gluconic acid <=> D-Gluconic acid. D-Gluconic acid + FAD <=> 2-Keto-D-gluconic acid + FADH2 (R01741, EC 1.1.99.3). Catalysed by gluconate 2-dehydrogenase (acceptor) , cytochrome c subunit: BurJV3_1546.
O-Acetyl-L-homoserine <=> L-Homoserine. Acetyl-CoA + L-Homoserine <=> CoA + O-Acetyl-L-homoserine (R01776, EC 2.3.1.31). Catalysed by homoserine O-acetyltransferase/O-succinyltransferase: BurJV3_2724, BurJV3_3079.
O-Acetyl-L-homoserine <=> L-Homocysteine. O-Acetyl-L-homoserine + Thiosulfate + Thioredoxin + H+ <=> L-Homocysteine + Sulfite + Thioredoxin disulfide + Acetate (R02026). Catalysed by cystathionine gamma-synthase: BurJV3_3078; O-acetylhomoserine (thiol)-lyase: BurJV3_3175.
Arachidonate <=> Phosphatidylcholine. Phosphatidylcholine + H2O <=> 1-Acyl-sn-glycero-3-phosphocholine + Arachidonate (R01317, EC 3.1.1.4). Catalysed by phospholipase A1/A2: BurJV3_2668.
Nicotinamide-beta-riboside <=> Nicotinamide D-ribonucleotide. Nicotinamide D-ribonucleotide + H2O <=> Nicotinamide-beta-riboside + Orthophosphate (R02323, EC 3.1.3.5). Catalysed by 5'-nucleotidase: BurJV3_2616; 5'/3'-nucleotidase: BurJV3_1514.
Nicotinamide D-ribonucleotide <=> NAD+. NAD+ + H2O <=> AMP + Nicotinamide D-ribonucleotide (R00103, EC 3.6.1.22, 3.6.1.9). Catalysed by NAD+ diphosphatase: BurJV3_3733; nucleoside triphosphate diphosphatase: BurJV3_3106.
Nicotinamide D-ribonucleotide <=> NAD+. ATP + Nicotinamide D-ribonucleotide <=> Diphosphate + NAD+ (R00137, EC 2.7.7.1, 2.7.7.18). Catalysed by nicotinate-nucleotide adenylyltransferase: BurJV3_2942; HTH-type transcriptional regulator, transcriptional repressor of NAD biosynthesis genes: BurJV3_0336; bifunctional NMN adenylyltransferase/nudix hydrolase: BurJV3_0216.
Nicotinamide D-ribonucleotide <=> Nicotinamide. Nicotinamide D-ribonucleotide + Diphosphate <=> Nicotinamide + 5-Phospho-alpha-D-ribose 1-diphosphate (R01271, EC 2.4.2.12). Catalysed by nicotinamide phosphoribosyltransferase: BurJV3_0215.
Nicotinamide D-ribonucleotide <=> Nicotinate D-ribonucleotide. Nicotinamide D-ribonucleotide + H2O <=> Nicotinate D-ribonucleotide + Ammonia (R02322, EC 3.5.1.42). Catalysed by nicotinamide-nucleotide amidase: BurJV3_1529.
Nicotinamide-beta-riboside <=> Nicotinamide D-ribonucleotide. ATP + Nicotinamide-beta-riboside <=> ADP + Nicotinamide D-ribonucleotide (R02324, EC 2.7.1.22). Catalysed by HTH-type transcriptional regulator, transcriptional repressor of NAD biosynthesis genes: BurJV3_0336.
Deoxyuridine <=> dUMP. ATP + Deoxyuridine <=> ADP + dUMP (R02099, EC 2.7.1.21). Catalysed by thymidine kinase: BurJV3_0045.
Deoxyuridine <=> dUMP. dUMP + H2O <=> Deoxyuridine + Orthophosphate (R02102, EC 3.1.3.5). Catalysed by 5'-nucleotidase: BurJV3_2616; 5'/3'-nucleotidase: BurJV3_1514.
(R)-S-Lactoylglutathione <=> Methylglyoxal. (R)-S-Lactoylglutathione <=> Glutathione + Methylglyoxal (R02530, EC 4.4.1.5). Catalysed by lactoylglutathione lyase: BurJV3_3536.
beta-D-Fructose 6-phosphate <=> alpha-D-Glucose 6-phosphate. alpha-D-Glucose 6-phosphate <=> beta-D-Fructose 6-phosphate (R02740, EC 5.3.1.9). Catalysed by glucose-6-phosphate isomerase: BurJV3_1569.
2-Deoxy-D-ribose 5-phosphate <=> Deoxyribose. 2-Deoxy-D-ribose 5-phosphate + ADP <=> Deoxyribose + ATP (R02750, EC 2.7.1.15). Catalysed by ribokinase: BurJV3_0652.
3-Oxoacyl-[acyl-carrier protein] <=> (3R)-3-Hydroxyacyl-[acyl-carrier protein]. (3R)-3-Hydroxyacyl-[acyl-carrier protein] + NADP+ <=> 3-Oxoacyl-[acyl-carrier protein] + NADPH + H+ (R02767, EC 1.1.1.100). Catalysed by 3-oxoacyl-[acyl-carrier protein] reductase: BurJV3_0892, BurJV3_1868, BurJV3_2213, BurJV3_3099, BurJV3_3877, BurJV3_3955.
(3R)-3-Hydroxyacyl-[acyl-carrier protein] <=> trans-2,3-Dehydroacyl-[acyl-carrier protein]. (3R)-3-Hydroxyacyl-[acyl-carrier protein] <=> trans-2,3-Dehydroacyl-[acyl-carrier protein] + H2O (R10208, EC 4.2.1.59). Catalysed by 3-hydroxyacyl-[acyl-carrier protein] dehydratase / trans-2-decenoyl-[acyl-carrier protein] isomerase: BurJV3_0473; 3-hydroxyacyl-[acyl-carrier-protein] dehydratase: BurJV3_1245.
UDP-N-acetylmuramoyl-L-alanyl-gamma-D-glutamyl-L-lysine <=> UDPMurNAc(oyl-L-Ala-D-gamma-Glu-L-Lys-D-Ala-D-Ala). ATP + UDP-N-acetylmuramoyl-L-alanyl-gamma-D-glutamyl-L-lysine + D-Alanyl-D-alanine <=> ADP + Orthophosphate + UDPMurNAc(oyl-L-Ala-D-gamma-Glu-L-Lys-D-Ala-D-Ala) (R04573, EC 6.3.2.10). Catalysed by UDP-N-acetylmuramoyl-tripeptide--D-alanyl-D-alanine ligase: BurJV3_0617.
UDPMurNAc(oyl-L-Ala-D-gamma-Glu-L-Lys-D-Ala-D-Ala) <=> MurAc(oyl-L-Ala-D-gamma-Glu-L-Lys-D-Ala-D-Ala)-diphospho-undecaprenol. UDPMurNAc(oyl-L-Ala-D-gamma-Glu-L-Lys-D-Ala-D-Ala) + di-trans,poly-cis-Undecaprenyl phosphate <=> UMP + MurAc(oyl-L-Ala-D-gamma-Glu-L-Lys-D-Ala-D-Ala)-diphospho-undecaprenol (R05629, EC 2.7.8.13). Catalysed by phospho-N-acetylmuramoyl-pentapeptide-transferase: BurJV3_0618.
MurAc(oyl-L-Ala-D-gamma-Glu-L-Lys-D-Ala-D-Ala)-diphospho-undecaprenol <=> Undecaprenyl-diphospho-N-acetylmuramoyl-(N-acetylglucosamine)-L-alanyl-gamma-D-glutamyl-L-lysyl-D-alanyl-D-alanine. MurAc(oyl-L-Ala-D-gamma-Glu-L-Lys-D-Ala-D-Ala)-diphospho-undecaprenol + UDP-N-acetyl-alpha-D-glucosamine <=> Undecaprenyl-diphospho-N-acetylmuramoyl-(N-acetylglucosamine)-L-alanyl-gamma-D-glutamyl-L-lysyl-D-alanyl-D-alanine + UDP (R05662, EC 2.4.1.227). Catalysed by UDP-N-acetylglucosamine--N-acetylmuramyl-(pentapeptide) pyrophosphoryl-undecaprenol N-acetylglucosamine transferase: BurJV3_0620.
XTP <=> Xanthosine 5'-phosphate. XTP + H2O <=> Xanthosine 5'-phosphate + Diphosphate (R02720, EC 3.6.1.66). Catalysed by XTP/dITP diphosphohydrolase: BurJV3_3303.
Pantetheine <=> Pantetheine 4'-phosphate. ATP + Pantetheine <=> ADP + Pantetheine 4'-phosphate (R02971, EC 2.7.1.33). Catalysed by type III pantothenate kinase: BurJV3_0255.
UDP-N-acetylmuramoyl-L-alanine <=> UDP-N-acetylmuramate. ATP + UDP-N-acetylmuramate + L-Alanine <=> ADP + Orthophosphate + UDP-N-acetylmuramoyl-L-alanine (R03193, EC 6.3.2.8). Catalysed by UDP-N-acetylmuramate--alanine ligase: BurJV3_0621.
O-Acetyl-L-homoserine <=> L-Cystathionine. O-Acetyl-L-homoserine + L-Cysteine <=> L-Cystathionine + Acetate (R03217, EC 2.5.1.48). Catalysed by cystathionine gamma-synthase: BurJV3_3078.
3'-AMP <=> Adenosine. 3'-AMP + H2O <=> Adenosine + Orthophosphate (R01562, EC 3.1.3.6). Catalysed by 5'/3'-nucleotidase: BurJV3_1514.
3'-UMP <=> Uridine. 3'-UMP + H2O <=> Uridine + Orthophosphate (R01877, EC 3.1.3.6). Catalysed by 5'/3'-nucleotidase: BurJV3_1514.
Carbamate <=> Carbamoyl phosphate. ATP + Carbamate <=> ADP + Carbamoyl phosphate (R01395, EC 6.3.5.5). Catalysed by carbamoyl-phosphate synthase large subunit: BurJV3_1871; carbamoyl-phosphate synthase small subunit: BurJV3_1870.
L-Selenocysteine <=> L-Alanine + Hydrogen selenide. L-Selenocysteine + Reduced acceptor <=> Hydrogen selenide + L-Alanine + Acceptor (R03599, EC 4.4.1.16). Catalysed by cysteine desulfurase / selenocysteine lyase: BurJV3_0991.
Hydrogen selenide <=> Selenophosphoric acid. ATP + Hydrogen selenide + H2O <=> AMP + Selenophosphoric acid + Orthophosphate (R03595, EC 2.7.9.3). Catalysed by selenide, water dikinase: BurJV3_3297.
Selenophosphoric acid <=> L-Selenocysteinyl-tRNA(Sec). L-Seryl-tRNA(Sec) + Selenophosphoric acid <=> L-Selenocysteinyl-tRNA(Sec) + Orthophosphate (R08219, EC 2.9.1.1). Catalysed by L-seryl-tRNA(Ser) seleniumtransferase: BurJV3_3295.
Linoleate <=> Phosphatidylcholine. Phosphatidylcholine + H2O <=> 1-Acyl-sn-glycero-3-phosphocholine + Linoleate (R07064, EC 3.1.1.4). Catalysed by phospholipase A1/A2: BurJV3_2668.
Glutaminyl-tRNA <=> L-Glutamine. ATP + L-Glutamine + tRNA(Gln) <=> AMP + Diphosphate + Glutaminyl-tRNA (R03652, EC 6.1.1.18). Catalysed by glutaminyl-tRNA synthetase: BurJV3_0694.
5,6-Dihydroxyindole <=> Indole-5,6-quinone. 2 5,6-Dihydroxyindole + Oxygen <=> 2 Indole-5,6-quinone + 2 H2O (R04884, EC 1.14.18.1). Catalysed by tyrosinase: BurJV3_2118.
Phylloquinone <=> Phylloquinol. Phylloquinone + NADH + H+ <=> Phylloquinol + NAD+ (R03816, EC 1.6.5.2). Catalysed by NAD(P)H dehydrogenase (quinone): BurJV3_1866, BurJV3_2491, BurJV3_3678; NAD(P)H dehydrogenase (quinone): BurJV3_0726.
3'-CMP <=> Cytidine. 3'-CMP + H2O <=> Cytidine + Orthophosphate (R02370, EC 3.1.3.6). Catalysed by 5'/3'-nucleotidase: BurJV3_1514.
3-Hydroxyisovaleryl-CoA <=> 3-Methylcrotonyl-CoA. 3-Hydroxyisovaleryl-CoA <=> 3-Methylcrotonyl-CoA + H2O (R04137, EC 4.2.1.17). Catalysed by 3-hydroxyacyl-CoA dehydrogenase / enoyl-CoA hydratase / 3-hydroxybutyryl-CoA epimerase: BurJV3_3012.
Globoside <=> alpha-D-Galactosyl-(1->4)-beta-D-galactosyl-(1->4)-beta-D-glucosyl-(1<->1)-ceramide. alpha-D-Galactosyl-(1->4)-beta-D-galactosyl-(1->4)-beta-D-glucosyl-(1<->1)-ceramide + N-Acetyl-D-galactosamine <=> Globoside + H2O (R04184, EC 3.2.1.52). Catalysed by hexosaminidase: BurJV3_3470.
(2S,3S)-3-Hydroxy-2-methylbutanoyl-CoA <=> 2-Methylacetoacetyl-CoA. (2S,3S)-3-Hydroxy-2-methylbutanoyl-CoA + NAD+ <=> 2-Methylacetoacetyl-CoA + NADH + H+ (R04203, EC 1.1.1.35). Catalysed by 3-hydroxyacyl-CoA dehydrogenase / enoyl-CoA hydratase / 3-hydroxybutyryl-CoA epimerase: BurJV3_3012.
(2S,3S)-3-Hydroxy-2-methylbutanoyl-CoA <=> 2-Methylbut-2-enoyl-CoA. (2S,3S)-3-Hydroxy-2-methylbutanoyl-CoA <=> 2-Methylbut-2-enoyl-CoA + H2O (R04204, EC 4.2.1.17). Catalysed by 3-hydroxyacyl-CoA dehydrogenase / enoyl-CoA hydratase / 3-hydroxybutyryl-CoA epimerase: BurJV3_3012.
O-1-Alk-1-enyl-2-acyl-sn-glycero-3-phosphoethanolamine <=> 1-Alkenyl-2-acylglycerol. O-1-Alk-1-enyl-2-acyl-sn-glycero-3-phosphoethanolamine + H2O <=> 1-Alkenyl-2-acylglycerol + Ethanolamine phosphate (R07381, EC 3.1.4.3). Catalysed by phospholipase C: BurJV3_1543.
N-Acetyl-D-galactosaminyl-(N-acetylneuraminyl)-D-galactosyl-D-glucosylceramide <=> GM3. N-Acetyl-D-galactosaminyl-(N-acetylneuraminyl)-D-galactosyl-D-glucosylceramide + H2O <=> GM3 + N-Acetyl-D-galactosamine (R04586, EC 3.2.1.52). Catalysed by hexosaminidase: BurJV3_3470.
Phenylpropanoate <=> cis-3-(Carboxy-ethyl)-3,5-cyclo-hexadiene-1,2-diol. Phenylpropanoate + Oxygen + NADH + H+ <=> cis-3-(Carboxy-ethyl)-3,5-cyclo-hexadiene-1,2-diol + NAD+ (R06782, EC 1.14.12.19). Catalysed by 3-phenylpropionate/trans-cinnamate dioxygenase ferredoxin component: BurJV3_0988.
Se-Methyl-L-selenocysteine <=> Methaneselenol. Se-Methyl-L-selenocysteine + H2O <=> Pyruvate + Ammonia + Methaneselenol (R09366, EC 4.4.1.1). Catalysed by cystathionine gamma-lyase: BurJV3_0509.
L-Selenocysteine <=> L-Selenocystathionine. O-Phosphorylhomoserine + L-Selenocysteine <=> L-Selenocystathionine + Orthophosphate (R04944, EC 2.5.1.48). Catalysed by cystathionine gamma-synthase: BurJV3_3078.
Selenohomocysteine <=> L-Selenomethionine. Selenohomocysteine + 5-Methyltetrahydropteroyltri-L-glutamate <=> L-Selenomethionine + Tetrahydropteroyltri-L-glutamate (R09365, EC 2.1.1.13, 2.1.1.14). Catalysed by 5-methyltetrahydrofolate--homocysteine methyltransferase: BurJV3_2626, BurJV3_2627; 5-methyltetrahydropteroyltriglutamate--homocysteine methyltransferase: BurJV3_2084.
L-Selenomethionine <=> Methaneselenol. L-Selenomethionine + H2O <=> Methaneselenol + Ammonia + 2-Oxobutanoate (R04770, EC 4.4.1.1). Catalysed by cystathionine gamma-lyase: BurJV3_0509.
L-Selenomethionine <=> Selenomethionyl-tRNA(Met). ATP + L-Selenomethionine + tRNA(Met) <=> AMP + Diphosphate + Selenomethionyl-tRNA(Met) (R04773, EC 6.1.1.10). Catalysed by methionyl-tRNA synthetase: BurJV3_2959.
L-Selenocysteine <=> L-Selenocystathionine. O-Succinyl-L-homoserine + L-Selenocysteine <=> L-Selenocystathionine + Succinate (R04946, EC 2.5.1.48). Catalysed by cystathionine gamma-synthase: BurJV3_3078.
GA2 <=> Lactosylceramide. GA2 + H2O <=> Lactosylceramide + N-Acetyl-D-galactosamine (R03492, EC 3.2.1.52). Catalysed by hexosaminidase: BurJV3_3470.
Guanosine 3'-phosphate <=> Guanosine. Guanosine 3'-phosphate + H2O <=> Guanosine + Orthophosphate (R02148, EC 3.1.3.6). Catalysed by 5'/3'-nucleotidase: BurJV3_1514.
trans-3-Chloroallyl aldehyde <=> trans-3-Chloro-2-propene-1-ol. trans-3-Chloro-2-propene-1-ol + NAD+ <=> trans-3-Chloroallyl aldehyde + NADH + H+ (R05233, EC 1.1.1.1). Catalysed by S-(hydroxymethyl)glutathione dehydrogenase / alcohol dehydrogenase: BurJV3_3425; alcohol dehydrogenase, propanol-preferring: BurJV3_0027.
cis-3-Chloroallyl aldehyde <=> cis-3-Chloro-2-propene-1-ol. cis-3-Chloro-2-propene-1-ol + NAD+ <=> cis-3-Chloroallyl aldehyde + NADH + H+ (R05234, EC 1.1.1.1). Catalysed by S-(hydroxymethyl)glutathione dehydrogenase / alcohol dehydrogenase: BurJV3_3425; alcohol dehydrogenase, propanol-preferring: BurJV3_0027.
1-(1-Alkenyl)-sn-glycero-3-phosphoethanolamine <=> O-1-Alk-1-enyl-2-acyl-sn-glycero-3-phosphoethanolamine. O-1-Alk-1-enyl-2-acyl-sn-glycero-3-phosphoethanolamine + H2O <=> 1-(1-Alkenyl)-sn-glycero-3-phosphoethanolamine + Carboxylate (R07379, EC 3.1.1.4). Catalysed by phospholipase A1/A2: BurJV3_2668.
Linamarin <=> Acetone cyanohydrin. Linamarin + H2O <=> Acetone cyanohydrin + beta-D-Glucose (R10040, EC 3.2.1.21). Catalysed by beta-glucosidase: BurJV3_0360, BurJV3_2424.
(S)-2-Aminobutanoate <=> 2-Oxobutanoate. (S)-2-Aminobutanoate + 2-Oxoglutarate <=> 2-Oxobutanoate + L-Glutamate (R10991, EC 2.6.1.42). Catalysed by branched-chain amino acid aminotransferase: BurJV3_0719.
(S)-2-Aminobutanoate <=> gamma-L-Glutamyl-L-2-aminobutyrate. ATP + L-Glutamate + (S)-2-Aminobutanoate <=> ADP + Orthophosphate + gamma-L-Glutamyl-L-2-aminobutyrate (R10993, EC 6.3.2.2). Catalysed by glutamate---cysteine ligase: BurJV3_3435.
gamma-L-Glutamyl-L-2-aminobutyrate <=> Ophthalmate. ATP + gamma-L-Glutamyl-L-2-aminobutyrate + Glycine <=> ADP + Orthophosphate + Ophthalmate (R10994, EC 6.3.2.3). Catalysed by glutathione synthase: BurJV3_3118.
UDP-N-acetylmuramoyl-L-alanine <=> UDP-N-acetyl-alpha-D-muramoyl-L-alanyl-L-glutamate. ATP + UDP-N-acetylmuramoyl-L-alanine + L-Glutamate <=> ADP + Orthophosphate + UDP-N-acetyl-alpha-D-muramoyl-L-alanyl-L-glutamate (R12272, EC 6.3.2.53). Catalysed by UDP-N-acetylmuramoyl-L-alanine---L-glutamate ligase: BurJV3_1007.
UDP-N-acetyl-alpha-D-muramoyl-L-alanyl-L-glutamate <=> UDP-N-acetylmuramoyl-L-alanyl-D-glutamate. ATP + UDP-N-acetyl-alpha-D-muramoyl-L-alanyl-L-glutamate + H2O <=> AMP + Diphosphate + UDP-N-acetylmuramoyl-L-alanyl-D-glutamate (R12271, EC 5.1.1.23). Catalysed by UDP-N-acetyl-alpha-D-muramoyl-L-alanyl-L-glutamate epimerase: BurJV3_1006.
Daidzin <=> Daidzein. Daidzin + H2O <=> Daidzein + beta-D-Glucose (R13051, EC 3.2.1.21). Catalysed by beta-glucosidase: BurJV3_0360, BurJV3_2424.
Acyl-[acyl-carrier protein] + Malonyl-[acyl-carrier protein] <=> 3-Oxoacyl-[acyl-carrier protein] + CO2 + Acyl-carrier protein (R02768, EC 2.3.1.179, 2.3.1.41). Catalysed by 3-oxoacyl-[acyl-carrier-protein] synthase I: BurJV3_0472, BurJV3_3957; 3-oxoacyl-[acyl-carrier-protein] synthase II: BurJV3_0852, BurJV3_0894, BurJV3_3954.

Other genes on the map:
BurJV3_1351: ubiquinol-cytochrome c reductase, iron-sulfur subunit [K00411; EC 7.1.1.8]
BurJV3_1352: Cytochrome b/b6 domain-containing protein [K00412]
BurJV3_1353: cytochrome c1 [K00413]
BurJV3_2730: cyd operon protein YbgT [K00424; EC 7.1.1.7]
BurJV3_0040: fatty acid desaturase [K00507; EC 1.14.19.1]
BurJV3_2017: Stearoyl-CoA 9-desaturase [K00507; EC 1.14.19.1]
BurJV3_3558: ATP synthase subunit a [K02108]
BurJV3_3557: ATP synthase subunit c [K02110]
BurJV3_3554: ATP synthase subunit alpha [K02111; EC 7.1.2.2, 7.2.2.1]
BurJV3_3552: ATP synthase subunit beta [K02112; EC 7.1.2.2, 7.2.2.1]
BurJV3_3555: ATP synthase subunit delta [K02113]
BurJV3_3551: ATP synthase epsilon chain [K02114]
BurJV3_3553: ATP synthase F1, gamma subunit [K02115]
BurJV3_0342: cytochrome c oxidase assembly protein CtaG/Cox11 [K02258]
BurJV3_0340: cytochrome c oxidase subunit I [K02274; EC 7.1.1.9]
BurJV3_0339: cytochrome c oxidase subunit II [K02275; EC 7.1.1.9]
BurJV3_0343: cytochrome c oxidase subunit III [K02276; EC 7.1.1.9]
BurJV3_1127: cytochrome o ubiquinol oxidase, subunit III [K02299]
BurJV3_3829: cytochrome o ubiquinol oxidase, subunit III [K02299]
BurJV3_1128: cytochrome o ubiquinol oxidase subunit IV [K02300]
BurJV3_3828: cytochrome o ubiquinol oxidase subunit IV [K02300]
BurJV3_0615: Peptidoglycan glycosyltransferase [K03587; EC 3.4.16.4]
BurJV3_3086: Monofunctional biosynthetic peptidoglycan transglycosylase [K03814; EC 2.4.99.28]
BurJV3_3648: NADH dehydrogenase (ubiquinone) [K03885; EC 1.6.5.9]
BurJV3_3124: penicillin-binding protein 1B [K05365; EC 2.4.99.28, 3.4.16.4]
BurJV3_3272: penicillin-binding protein, 1A family [K05366; EC 2.4.99.28, 3.4.16.4]
BurJV3_3050: penicillin-binding protein 1C [K05367; EC 2.4.99.28]
BurJV3_3494: penicillin-binding protein 2 [K05515; EC 3.4.16.4]
BurJV3_3489: Beta-lactamase [K07258; EC 3.4.16.4]
BurJV3_3676: Serine-type D-Ala-D-Ala carboxypeptidase [K07258; EC 3.4.16.4]
BurJV3_1087: peptidase M15B and M15C DD-carboxypeptidase VanY/endolysin [K07260; EC 3.4.17.14]
BurJV3_0152: cytochrome c class I [K08738]
BurJV3_2343: fatty acid desaturase [K22769; EC 1.14.19.-]
BurJV3_2344: Oxidoreductase FAD-binding domain protein [K22770]
BurJV3_1837: N-acylglucosamine 2-epimerase [K29027; EC 5.3.1.7]
BurJV3_2414: L-lactate dehydrogenase (cytochrome) [K29125; EC 1.1.5.15]

Modules complete in this genome:
Valine/isoleucine biosynthesis, pyruvate => valine / 2-oxobutanoate => isoleucine (M00019)
Shikimate pathway, phosphoenolpyruvate + erythrose-4P => chorismate (M00022)
Tryptophan biosynthesis, chorismate => tryptophan (M00023)
Phenylalanine biosynthesis, chorismate => phenylpyruvate => phenylalanine (M00024)
Tyrosine biosynthesis, chorismate => HPP => tyrosine (M00025)
Riboflavin biosynthesis, plants and bacteria, GTP => riboflavin/FMN/FAD (M00125)
Tetrahydrofolate biosynthesis, GTP => THF (M00126)
Histidine biosynthesis, PRPP => histidine (M00026)
Ornithine biosynthesis, glutamate => ornithine (M00028)
Methionine degradation (M00035)
De novo purine biosynthesis, PRPP + glutamine => IMP (M00048)
Adenine ribonucleotide biosynthesis, IMP => ADP,ATP (M00049)
Guanine ribonucleotide biosynthesis, IMP => GDP,GTP (M00050)
Pyrimidine ribonucleotide biosynthesis, UMP => UDP/UTP,CDP/CTP (M00052)
Deoxyribonucleotide biosynthesis, ADP/GDP/CDP/UDP => dATP/dGTP/dCTP/dUTP (M00053)
Methionine salvage pathway (M00034)
Leucine degradation, leucine => acetoacetate + acetyl-CoA (M00036)
beta-Oxidation, acyl-CoA synthesis (M00086)
CMP-KDO biosynthesis, ribulose-5P => CMP-KDO (M00063)
Cytochrome bd ubiquinol oxidase (M00153)
Cysteine biosynthesis, homocysteine + serine => cysteine (M00338)
Tyrosine degradation, tyrosine => homogentisate (M00044)
Histidine degradation, histidine => N-formiminoglutamate => glutamate (M00045)
NADH:quinone oxidoreductase, prokaryotes (M00144)
Succinate dehydrogenase, prokaryotes (M00149)
Citrate cycle, first carbon oxidation, oxaloacetate => 2-oxoglutarate (M00010)
Citrate cycle, second carbon oxidation, 2-oxoglutarate => oxaloacetate (M00011)
Glyoxylate cycle (M00012)
Glycolysis, core module involving three-carbon compounds (M00002)
PRPP biosynthesis, ribose-5P => PRPP (M00005)
Pentose phosphate pathway, oxidative phase, glucose-6P => ribulose-5P (M00006)
Glycolysis (Embden-Meyerhof pathway), glucose => pyruvate (M00001)
Glutathione biosynthesis, glutamate => glutathione (M00118)
Pantothenate biosynthesis, valine/L-aspartate => pantothenate (M00119)
Pentose phosphate pathway, non-oxidative phase, fructose-6P => ribose-5P (M00007)
Entner-Doudoroff pathway, glucose-6P => glyceraldehyde-3P + pyruvate (M00008)
Citrate cycle (TCA cycle, Krebs cycle) (M00009)
Proline biosynthesis, glutamate => proline (M00015)
Lysine biosynthesis, succinyl-DAP pathway, aspartate => lysine (M00016)
Threonine biosynthesis, aspartate => homoserine => threonine (M00018)
Coenzyme A biosynthesis, pantothenate => CoA (M00120)
Heme biosynthesis, plants and bacteria, glutamate => heme (M00121)
Biotin biosynthesis, pimeloyl-ACP/CoA => biotin (M00123)
Cytochrome bc1 complex respiratory unit (M00151)
Cytochrome c oxidase, prokaryotes (M00155)
UDP-Glc biosynthesis, Glc => UDP-Glc (M00549)
Betaine biosynthesis, choline => betaine (M00555)
Glycine cleavage system (M00621)
Cytochrome o ubiquinol oxidase (M00417)
Isoleucine biosynthesis, threonine => 2-oxobutanoate => isoleucine (M00570)
F-type ATPase, prokaryotes and chloroplasts (M00157)
Leucine biosynthesis, 2-oxoisovalerate => 2-oxoisocaproate (M00432)
Fatty acid biosynthesis, elongation (M00083)
CAM (Crassulacean acid metabolism), dark (M00168)
Pyruvate oxidation, pyruvate => acetyl-CoA (M00307)
beta-Oxidation (M00087)
Phosphatidylethanolamine (PE) biosynthesis, PA => PS => PE (M00093)
dTDP-L-Rha biosynthesis, Glc-1P => dTDP-L-Rha (M00793)
Arginine biosynthesis, glutamate => acetylcitrulline => arginine (M00845)
Lipoic acid biosynthesis, plants and bacteria, octanoyl-ACP => dihydrolipoyl-E2/H (M00881)
Pyrimidine deoxyribonucleotide biosynthesis, UDP => dTTP (M00938)
Proline degradation, proline => glutamate (M00970)
UDP-GlcNAc biosynthesis, prokaryotes, Fru-6P => UDP-GlcNAc (M00909)
Adenine ribonucleotide degradation, AMP => Urate (M00958)
UDP-MurNAc biosynthesis, Fru-6P => UDP-MurNAc (M00995)
PreQ1 biosynthesis, GTP => 7-Aminomethyl-7-deazaguanine (M00988)
UDP-GlcA/GalA biosynthesis, UDP-Glc => UDP-GlcA => UDP-GalA (M00999)
UDP-MurNAc biosynthesis, anhMurNAc => UDP-MurNAc (M00996)
Methylcitrate cycle (M00982)
GDP-Man biosynthesis, Fru-6P => GDP-Man (M01000)

Related pathways:
Glycolysis / Gluconeogenesis; Citrate cycle (TCA cycle); Pentose phosphate pathway; Pentose and glucuronate interconversions; Fructose and mannose metabolism; Galactose metabolism; Ascorbate and aldarate metabolism; Fatty acid biosynthesis; Fatty acid degradation; Ubiquinone and other terpenoid-quinone biosynthesis; Oxidative phosphorylation; Arginine biosynthesis; Purine metabolism; Pyrimidine metabolism; Alanine, aspartate and glutamate metabolism; Glycine, serine and threonine metabolism; Monobactam biosynthesis; Cysteine and methionine metabolism; Valine, leucine and isoleucine degradation; Valine, leucine and isoleucine biosynthesis; Lysine biosynthesis; Lysine degradation; Penicillin and cephalosporin biosynthesis; Arginine and proline metabolism; Carbapenem biosynthesis; Histidine metabolism; Tyrosine metabolism; Phenylalanine metabolism; Chlorocyclohexane and chlorobenzene degradation; Benzoate degradation; Fluorobenzoate degradation; Tryptophan metabolism; Phenylalanine, tyrosine and tryptophan biosynthesis; Novobiocin biosynthesis; beta-Alanine metabolism; Taurine and hypotaurine metabolism; Selenocompound metabolism; Cyanoamino acid metabolism; D-Amino acid metabolism; Glutathione metabolism; Starch and sucrose metabolism; Other glycan degradation; Amino sugar and nucleotide sugar metabolism; Streptomycin biosynthesis; Polyketide sugar unit biosynthesis; Acarbose and validamycin biosynthesis; Lipopolysaccharide biosynthesis; O-Antigen nucleotide sugar biosynthesis; Exopolysaccharide biosynthesis; Peptidoglycan biosynthesis; Teichoic acid biosynthesis; Glycerolipid metabolism; Inositol phosphate metabolism; Glycerophospholipid metabolism; Ether lipid metabolism; Arachidonic acid metabolism; alpha-Linolenic acid metabolism; Sphingolipid metabolism; Pyruvate metabolism; Toluene degradation; Chloroalkane and chloroalkene degradation; Naphthalene degradation; Glyoxylate and dicarboxylate metabolism; Nitrotoluene degradation; Propanoate metabolism; Styrene degradation; Butanoate metabolism; C5-Branched dibasic acid metabolism; One carbon pool by folate; Methane metabolism; Carbon fixation by Calvin cycle; Other carbon fixation pathways; Thiamine metabolism; Riboflavin metabolism; Vitamin B6 metabolism; Nicotinate and nicotinamide metabolism; Pantothenate and CoA biosynthesis; Biotin metabolism; Lipoic acid metabolism; Folate biosynthesis; Porphyrin metabolism; Terpenoid backbone biosynthesis; Pinene, camphor and geraniol degradation; Nitrogen metabolism; Sulfur metabolism; Caprolactam degradation; Degradation of flavonoids; Biosynthesis of various plant secondary metabolites; Biosynthesis of unsaturated fatty acids; Biosynthesis of siderophore group nonribosomal peptides
